Cardiolipin Biosynthesis CL(8:0/8:0/i-14:0/i-22:0) (PW352220)

Organism: Homo sapiens
Category: Metabolic

Summary
Cardiolipin (CL) is an important component of the inner mitochondrial membrane where it constitutes about 20% of the total lipid composition. It is essential for the optimal function of numerous enzymes that are involved in mitochondrial energy metabolism (Wikipedia). Cardiolipin biosynthesis occurs mainly in the mitochondria, but there also exists an alternative synthesis route for CDP-diacylglycerol that takes place in the endoplasmic reticulum. This second route may supplement this pathway. All membrane-localized enzymes are coloured dark green in the image. First, dihydroxyacetone phosphate (or glycerone phosphate) from glycolysis is used by the cytosolic enzyme glycerol-3-phosphate dehydrogenase [NAD(+)] to synthesize sn-glycerol 3-phosphate. Second, the mitochondrial outer membrane enzyme glycerol-3-phosphate acyltransferase esterifies an acyl-group to the sn-1 position of sn-glycerol 3-phosphate to form 1-acyl-sn-glycerol 3-phosphate (lysophosphatidic acid or LPA). Third, the enzyme 1-acyl-sn-glycerol-3-phosphate acyltransferase converts LPA into phosphatidic acid (PA or 1,2-diacyl-sn-glycerol 3-phosphate) by esterifying an acyl-group to the sn-2 position of the glycerol backbone. PA is then transferred to the inner mitochondrial membrane to continue cardiolipin synthesis. Fourth, magnesium-dependent phosphatidate cytidylyltransferase catalyzes the conversion of PA into CDP-diacylglycerol. Fifth, CDP-diacylglycerol--glycerol-3-phosphate 3-phosphatidyltransferase synthesizes phosphatidylglycerophosphate (PGP). Sixth, phosphatidylglycerophosphatase and protein-tyrosine phosphatase dephosphorylates PGP to form phosphatidylglycerol (PG). Last, cardiolipin synthase catalyzes the synthesis of cardiolipin by transferring a phosphatidyl group from a second CDP-diacylglycerol to PG. It requires a divalent metal cation cofactor.

Proteins
Glycerol-3-phosphate dehydrogenase [NAD(+)], cytoplasmic (GPD1, P21695); 1-Acyl-sn-glycerol-3-phosphate acyltransferase epsilon (AGPAT5, Q9NUQ2); Phosphatidate cytidylyltransferase 2 (CDS2, O95674); CDP-diacylglycerol--glycerol-3-phosphate 3-phosphatidyltransferase, mitochondrial (PGS1, Q32NB8); Phosphatidylglycerophosphatase and protein-tyrosine phosphatase 1 (PTPMT1, Q8WUK0); Cardiolipin synthase (CRLS1, Q9UJA2); Glycerol-3-phosphate acyltransferase

Genes in the diagram
GPAM

Metabolites
CDP-DG(i-14:0/i-22:0); Coenzyme A; Cytidine monophosphate; Cytidine triphosphate; Dihydroxyacetone phosphate; Glycerol 3-phosphate; Hydrogen Ion; LysoPA(8:0/0:0); NAD; NADH; Octanoyl-CoA; PA(8:0/8:0); PG(16:0/16:0); Phosphate; Pyrophosphate; Water

Reactions among these elements
1. Dihydroxyacetone phosphate + NADH => Glycerol 3-phosphate + NAD; catalysed by Glycerol-3-phosphate dehydrogenase [NAD(+)], cytoplasmic (GPD1)
2. Octanoyl-CoA + Glycerol 3-phosphate => Coenzyme A + LysoPA(8:0/0:0); catalysed by Glycerol-3-phosphate acyltransferase (GPAM)
3. LysoPA(8:0/0:0) + Octanoyl-CoA => Coenzyme A + PA(8:0/8:0); catalysed by 1-Acyl-sn-glycerol-3-phosphate acyltransferase epsilon

References
PMID 16678169, PMID 21173190, PMID 22409430, PMID 16460752